Pathway: Degradation of flavonoids - Synechococcus sp. KORDI-100
KEGG pathway synk00946
Organism: Synechococcus sp. KORDI-100 (Prokaryotes > Bacteria > Cyanobacteriota > Synechococcus)
Derived from the reference map by orthology, which does not show that the pathway is active here.
Only part of this genome's gene assignments is listed here.
Class: Metabolism > Biosynthesis of other secondary metabolites

Flavonoids are polyphenolic compounds with the C6-C3-C6 skeleton structure. Natural flavonoids, including their O-glycoside and C-glycoside forms, are synthesized as plant secondary metabolites and thus ubiquitously found in foods of plant origin. Because of the potential health benefits of dietary flavonoids, there has been much interest in characterizing the involvement of gut microbiome and identifying key metabolites and their interactions. For example, equol metabolized from soy products is known to have estrogenic activity.

Reactions:
* Daidzin => Daidzein. Daidzin + H2O <=> Daidzein + beta-D-Glucose (R13051, EC 3.2.1.21). Catalysed by beta-glucosidase: KR100_14575.
* Genistin => Genistein. Genistin + H2O <=> Genistein + beta-D-Glucose (R13052, EC 3.2.1.21). Catalysed by beta-glucosidase: KR100_14575.
* Isoquercitrin => Quercetin. Isoquercitrin + H2O <=> Quercetin + beta-D-Glucose (R13065, EC 3.2.1.21). Catalysed by beta-glucosidase: KR100_14575.
* Naringenin 7-O-beta-D-glucoside => Naringenin. Naringenin 7-O-beta-D-glucoside + H2O <=> Naringenin + beta-D-Glucose (R13081, EC 3.2.1.21). Catalysed by beta-glucosidase: KR100_14575.
